One subsystem of Lactobacillus helveticus DSM 20075 = CGMCC 1.1877 (Tjmoutinho/Lactobacillus), a genome-scale metabolic model of Lactobacillus helveticus DSM 20075 = CGMCC 1.1877: 6 reactions and 7 genes.
The model file names no subsystems; reactions are grouped by the subsystem or pathway that their identifiers have in BiGG, VMH, KEGG or MetaCyc, so a group may be only a fragment of its pathway.

- Xylose <=> D-Lyxulose in the cytosol. D-xylose aldose-ketose-isomerase (EC 5.3.1.5), encoded by 585520_._12_._peg_._112.
- UTP + Glucose-1-phosphate <=> PPi + UDP-glucose in the cytosol. UTP:alpha-D-glucose-1-phosphate uridylyltransferase (EC 2.7.7.9), encoded by 585520_._12_._peg_._1593.
- L-ribulose-5-phosphate <=> L-Xylulose 5-phosphate in the cytosol. L-ribulose-5-phosphate 3-epimerase (EC 5.-.-.-, 5.1.3.1, 5.1.3.22), encoded by 585520_._12_._peg_._1457 or 585520_._12_._peg_._1458.
- NADP + L-Lyxitol <=> NADPH + H+ + L-Arabinose in the cytosol. L-Arabitol:NADP+ 1-oxidoreductase (EC 1.1.1.21), encoded by 585520_._12_._peg_._1388.
- L-Arabinose <=> L-Ribulose in the cytosol. L-Arabinose aldose-ketose-isomerase (EC 5.3.1.4), encoded by 585520_._12_._peg_._329.
- L-Xylulose 1-phosphate <=> Glycerone-phosphate + Glycolaldehyde in the cytosol. L-xylulose 1-phosphate glycolaldehyde-lyase (glycerone-phosphate-forming) (EC 4.1.2.19), encoded by 585520_._12_._peg_._1552.

Subsystem: Pentose and glucuronate interconversions